D-Arginine and D-ornithine metabolism in an organism or community that the file does not name
Subsystem of S86_minglc_871_04-11-2021 (andreas-wagner-uzh/community-assembly-2022), a genome-scale metabolic model of an organism or community that the file does not name. It holds 4 reactions.
The model file names no subsystems; reactions are grouped by the subsystem or pathway that their identifiers have in BiGG, VMH, KEGG or MetaCyc, so a group may be only a fragment of its pathway.

reaction | equation | compartment | EC | gene rule | PMID
R00672: L-Ornithine racemase | Ornithine <-> D-Ornithine | cytosol | - | - | -
R02461: D-Ornithine 4,5-aminomutase | D-Ornithine <-> 2,4-Diaminopentanoate | cytosol | - | - | -
R04201: D-threo-2,4-diaminopentanoate:NADP+ oxidoreductase(phosphorylating) | H2O + NADP + 2,4-Diaminopentanoate <-> NADPH + NH3 + H+ + 2-Amino-4-oxopentanoate | cytosol | - | - | -
R02457: D-Ornithine:oxygen oxidoreductase (deaminating) | H2O + O2 + D-Ornithine -> NH3 + H2O2 + 2-Oxo-5-aminovalerate | cytosol | - | - | -